Phosphatidylethanolamine Biosynthesis PE(14:0/22:5(4Z,7Z,10Z,13Z,16Z)) (SMP0015080, PW015952)

Organism: Homo sapiens
Category: Metabolite Pathway / Metabolic

Steps
1. Ethanolamine + Adenosine triphosphate => Adenosine diphosphate + Hydrogen Ion + O-Phosphoethanolamine; enzyme: Choline kinase alpha (CHKA); EC 2.7.1.82
2. Cytidine triphosphate + O-Phosphoethanolamine => CDP-Ethanolamine + Pyrophosphate; enzyme: Ethanolamine-phosphate cytidylyltransferase (PCYT2); EC 2.7.7.14
3. CDP-Ethanolamine + DG(14:0/22:5(4Z,7Z,10Z,13Z,16Z)/0:0) => Cytidine monophosphate + PE(14:0/22:5(4Z,7Z,10Z,13Z,16Z)); enzyme: Choline/ethanolaminephosphotransferase 1 (CEPT1)
4. PC(14:0/22:5(4Z,7Z,10Z,13Z,16Z)) + L-Serine => Choline + PS(14:0/22:5(4Z,7Z,10Z,13Z,16Z)); enzyme: Phosphatidylserine synthase 1 (PTDSS1); EC 2.7.8.-
5. PS(14:0/22:5(4Z,7Z,10Z,13Z,16Z)) => PE(14:0/22:5(4Z,7Z,10Z,13Z,16Z)) + Carbon dioxide; enzyme: Phosphatidylserine decarboxylase proenzyme (PISD)

Linked pathways
Phosphatidylcholine Biosynthesis via PC(14:0/22:5(4Z,7Z,10Z,13Z,16Z))

Proteins
Phosphatidylserine synthase 1 (PTDSS1, P48651); Phosphatidylserine decarboxylase proenzyme (PISD, Q9UG56); Ethanolamine-phosphate cytidylyltransferase (PCYT2, Q99447); Choline/ethanolaminephosphotransferase 1 (CEPT1, Q9Y6K0); Choline kinase alpha (CHKA, P35790)

Metabolites
Adenosine diphosphate; Adenosine triphosphate; CDP-Ethanolamine; Carbon dioxide; Choline; Cytidine monophosphate; Cytidine triphosphate; DG(14:0/22:5(4Z,7Z,10Z,13Z,16Z)/0:0); Ethanolamine; Hydrogen Ion; L-Serine; O-Phosphoethanolamine; PC(14:0/22:5(4Z,7Z,10Z,13Z,16Z)); PE(14:0/22:5(4Z,7Z,10Z,13Z,16Z)); PS(14:0/22:5(4Z,7Z,10Z,13Z,16Z)); Pyrophosphate

Summary
Phosphatidylethanolamines (PE) are a class of phospholipids that incorporate a phosphoric acid headgroup into a diacylglycerol backbone. They are the second most abundant phospholipid in eukaryotic cell membranes, and contrary to phosphatidylcholine, it is concentrated with phosphatidylserine in the cell membrane's inner leaflet. In Homo sapiens, there exist two phosphatidylethanolamine biosynthesis pathways. In the visualization, all enzymes that are dark green in colour are membrane-localized. The first pathway synthesizes phosphatidylethanolamine from ethanolamine via the Kennedy pathway. First, the cytosol-localized enzyme choline/ethanolamine kinase catalyzes the conversion of choline into phosphocholine. Second, choline-phosphate cytidylyltransferase, localized to the endoplasmic reticulum membrane, catalyzes the conversion of phosphocholine to CDP-choline. Last, choline/ethanolaminephosphotransferase catalyzes phosphatidylcholine biosynthesis from CDP-choline. It requires either magnesium or manganese ions as cofactors. Phosphatidylethanolamine is also synthesized from phosphatidylserine at the mitochondrial inner membrane by phosphatidylserine decarboxylase. Phosphatidylserine, itself, is synthesized using a base-exchange reaction with phosphatidylcholine. This reaction is catalyzed by phosphatidylserine synthase which is located in the endoplasmic reticulum membrane.

References
PMID 22791820, PMID 10893425, PMID 19915674, PMID 1618328, PMID 16554811, PMID 15489334, PMID 9083101, PMID 14702039